AGORA2 Staphylococcus epidermidis VCU109: Cholesterol metabolism
Organism: Staphylococcus epidermidis VCU109
4 reactions and 4 genes.

reaction | equation | compartment | EC | gene rule | PMID
Dimethylallyltranstransferase | Dimethylallyl diphosphate + Isopentenyl diphosphate -> Geranyl diphosphate + Diphosphate | cytosol | 2.5.1.1 | SEVCU107_RS05480 and unknown genes | -
Geranyltranstransferase | Geranyl diphosphate + Isopentenyl diphosphate -> Farnesyl diphosphate + Diphosphate | cytosol | 2.5.1.10 | unknown genes and SEVCU107_RS05480) or SEVCU107_RS05480 | -
Farnesyltranstransferase | Farnesyl diphosphate + Isopentenyl diphosphate -> 2-trans,6-trans,10-trans-geranylgeranyl diphosphate(3-) + Diphosphate | cytosol | 2.5.1.29 | SEVCU107_RS05685 or SEVCU107_RS05675 | -
Farnesyltranstransferase (Trans, Trans, Cis-Geranylgeranyl Diphosphate-Generating) | Farnesyl diphosphate + Isopentenyl diphosphate -> Diphosphate + trans,trans,cis-Geranylgeranyl diphosphate | cytosol | 2.5.1.- | SEVCU107_RS07225 | -